Cardiolipin Biosynthesis CL(15:0/i-17:0/i-18:0/25:0) (SMP0301297)

Organism: Mus musculus
Category: Metabolite Pathway / Metabolic

Description
Cardiolipin (CL) is an important component of the inner mitochondrial membrane where it constitutes about 20% of the total lipid composition. It is essential for the optimal function of numerous enzymes that are involved in mitochondrial energy metabolism (Wikipedia). Cardiolipin biosynthesis occurs mainly in the mitochondria, but there also exists an alternative synthesis route for CDP-diacylglycerol that takes place in the endoplasmic reticulum. This second route may supplement this pathway. All membrane-localized enzymes are coloured dark green in the image. First, dihydroxyacetone phosphate (or glycerone phosphate) from glycolysis is used by the cytosolic enzyme glycerol-3-phosphate dehydrogenase [NAD(+)] to synthesize sn-glycerol 3-phosphate. Second, the mitochondrial outer membrane enzyme glycerol-3-phosphate acyltransferase esterifies an acyl-group to the sn-1 position of sn-glycerol 3-phosphate to form 1-acyl-sn-glycerol 3-phosphate (lysophosphatidic acid or LPA). Third, the enzyme 1-acyl-sn-glycerol-3-phosphate acyltransferase converts LPA into phosphatidic acid (PA or 1,2-diacyl-sn-glycerol 3-phosphate) by esterifying an acyl-group to the sn-2 position of the glycerol backbone. PA is then transferred to the inner mitochondrial membrane to continue cardiolipin synthesis. Fourth, magnesium-dependent phosphatidate cytidylyltransferase catalyzes the conversion of PA into CDP-diacylglycerol. Fifth, CDP-diacylglycerol--glycerol-3-phosphate 3-phosphatidyltransferase synthesizes phosphatidylglycerophosphate (PGP). Sixth, phosphatidylglycerophosphatase and protein-tyrosine phosphatase dephosphorylates PGP to form phosphatidylglycerol (PG). Last, cardiolipin synthase catalyzes the synthesis of cardiolipin by transferring a phosphatidyl group from a second CDP-diacylglycerol to PG. It requires a divalent metal cation cofactor.

Reactions among these elements
1. Dihydroxyacetone phosphate + NADH => Glycerol 3-phosphate + NAD; enzyme: Glycerol-3-phosphate dehydrogenase [NAD(+)], cytoplasmic (Gpd1)
2. CDP-DG(15:0/15:0) + Glycerol 3-phosphate => PGP(15:0/15:0) + Cytidine monophosphate; enzyme: CDP-diacylglycerol--glycerol-3-phosphate 3-phosphatidyltransferase, mitochondrial

Proteins
Glycerol-3-phosphate dehydrogenase [NAD(+)], cytoplasmic (Gpd1, P13707); Glycerol-3-phosphate dehydrogenase [NAD(+)], cytoplasmic (Gpd1, Q5DTS5); 1-Acyl-sn-glycerol-3-phosphate acyltransferase epsilon (Agpat5, Q9D1E8); 1-acyl-sn-glycerol-3-phosphate acyltransferase epsilon (Agpat5, Q8CGN6); Phosphatidate cytidylyltransferase 2 (Cds2, Q99L43); Phosphatidate cytidylyltransferase 2 (Cds2, Q6NSU1); CDP-diacylglycerol--glycerol-3-phosphate 3-phosphatidyltransferase, mitochondrial (Pgs1, Q8BHF7); CDP-diacylglycerol--glycerol-3-phosphate 3-phosphatidyltransferase, mitochondrial (Pgs1, Q8R4R7); Phosphatidylglycerophosphatase and protein-tyrosine phosphatase 1 (Ptpmt1, Q66GT5); Phosphatidylglycerophosphatase and protein-tyrosine phosphatase 1 (Ptpmt1, Q9D622); Glycerol-3-phosphate acyltransferase; Cardiolipin synthase

Genes in the diagram
Gpam, Crls1

Metabolites
CDP-DG(15:0/15:0); Coenzyme A; Cytidine monophosphate; Cytidine triphosphate; Dihydroxyacetone phosphate; Glycerol 3-phosphate; Hydrogen Ion; LysoPA(15:0/0:0); NAD; NADH; Oleoyl-CoA; PA(15:0/15:0); PG(16:0/16:0); PGP(15:0/15:0); Phosphate; Pyrophosphate; Tetradecanoyl-CoA ; Water

References
PMID 3027100, PMID 3755721, PMID 3015943, PMID 1721057, PMID 16682971, PMID 16141072